De Novo Triacylglycerol Biosynthesis TG(22:2(13Z,16Z)/18:1(11Z)/18:3(9Z,12Z,15Z)) (SMP0025059, PW025934)

Organism: Homo sapiens
Category: Metabolic

Reactions:
1. NADH + Dihydroxyacetone phosphate + Hydrogen Ion => NAD + Glycerol 3-phosphate; catalyst: Glycerol-3-phosphate dehydrogenase [NAD(+)], cytoplasmic (GPD1)
2. Docosadienoyl-CoA + Glycerol 3-phosphate => Coenzyme A + LPA(22:2(13Z,16Z)/0:0); catalyst: Glycerol-3-phosphate acyltransferase 1, mitochondrial (GPAM)
3. LPA(22:2(13Z,16Z)/0:0) + cis-Vaccenoyl-CoA => Coenzyme A + PA(22:2(13Z,16Z)/18:1(11Z)); catalyst: 1-acyl-sn-glycerol-3-phosphate acyltransferase alpha (AGPAT1)
4. Water + PA(22:2(13Z,16Z)/18:1(11Z)) => DG(22:2(13Z,16Z)/18:1(11Z)/0:0) + Phosphate; catalyst: Phosphatidate phosphatase LPIN1 (LPIN1)
5. alpha-Linolenoyl-CoA + DG(22:2(13Z,16Z)/18:1(11Z)/0:0) => Coenzyme A + TG(22:2(13Z,16Z)/18:1(11Z)/18:3(9Z,12Z,15Z)); catalyst: Diacylglycerol O-acyltransferase 1 (DGAT1)

Linked pathways:
Glycolysis via Dihydroxyacetone phosphate

Proteins:
Glycerol-3-phosphate acyltransferase 1, mitochondrial (GPAM, Q9HCL2); Glycerol-3-phosphate dehydrogenase [NAD(+)], cytoplasmic (GPD1, P21695); 1-acyl-sn-glycerol-3-phosphate acyltransferase alpha (AGPAT1, Q99943); Diacylglycerol O-acyltransferase 1 (DGAT1, O75907); Phosphatidate phosphatase LPIN1 (LPIN1, Q14693)

Metabolites:
Coenzyme A; DG(22:2(13Z,16Z)/18:1(11Z)/0:0); Dihydroxyacetone phosphate; Docosadienoyl-CoA; Glycerol 3-phosphate; Hydrogen Ion; LPA(22:2(13Z,16Z)/0:0); NAD; NADH; PA(22:2(13Z,16Z)/18:1(11Z)); Phosphate; TG(22:2(13Z,16Z)/18:1(11Z)/18:3(9Z,12Z,15Z)); Water; alpha-Linolenoyl-CoA; cis-Vaccenoyl-CoA

Description:
A triglyceride (TG, triacylglycerol, TAG, or triacylglyceride) is an ester derived from glycerol and three fatty acids. Triglycerides are the main constituents of body fat in humans and other animals, as well as vegetable fat. They are also present in the blood to enable the bidirectional transference of adipose fat and blood glucose from the liver, and are a major component of human skin oils. (Wikipedia) De novo biosynthesis of triglycerides is also known as the phosphatidic acid pathway, and it is mainly associated with the liver and adipose tissue. All membrane-localized enzymes are coloured dark green in the image. First, dihydroxyacetone phosphate (or glycerone phosphate) from glycolysis is used by the cytosolic enzyme glycerol-3-phosphate dehydrogenase [NAD(+)] to synthesize sn-glycerol 3-phosphate. Second, the mitochondrial outer membrane enzyme glycerol-3-phosphate acyltransferase esterifies an acyl-group to the sn-1 position of sn-glycerol 3-phosphate to form 1-acyl-sn-glycerol 3-phosphate (lysophosphatidic acid or LPA). The next three steps are localized to the endoplasmic reticulum membrane. The enzyme 1-acyl-sn-glycerol-3-phosphate acyltransferase converts LPA into phosphatidic acid (1,2-diacyl-sn-glycerol 3-phosphate) by esterifying an acyl-group to the sn-2 position of the glycerol backbone. Next, magnesium-dependent phosphatidate phosphatase catalyzes the conversion of phosphatidic acid into diacylglycerol. Last, the enzyme diacylglycerol O-acyltransferase synthesizes triacylglycerol from diacylglycerol and a fatty acyl-CoA.

References:
PMID 18238778, PMID 21873652, PMID 16214399, PMID 8944226, PMID 24549054, PMID 7772607, PMID 14702039, PMID 17974005